1437007.3 (emmamglass/PATHGENN): Methane metabolism
Organism: Streptococcus pyogenes STAB902
7 reactions and 6 genes.
The model file names no subsystems; reactions are grouped by the subsystem or pathway that their identifiers have in BiGG, VMH, KEGG or MetaCyc, so a group may be only a fragment of its pathway.
Gene identifiers with a prefix, such as spg:SpyM3_0913, appear to be sequence matches in KEGG and can belong to other species.

reaction | equation | compartment | EC | gene rule | PMID
Phosphofructokinase | D-fructose-6-phosphate + ATP ⇌ D-fructose-1,6-bisphosphate + ADP + H+ | cytosol | 2.7.1.11 | spg:SpyM3_0913 | -
Fructose-Bisphosphate Aldolase, Putative | Glycerone-phosphate + Glyceraldehyde3-phosphate ⇌ D-fructose-1,6-bisphosphate | cytosol | 4.1.2.13 | spg:SpyM3_1630 | -
(2S)-Lactyl-2-Diphospho-5'-Guanosine:7,8-Didemethyl-8-Hydroxy-5-Deazariboflavin Lactylphosphotransferase | 7,8-didemethyl-8-hydroxy-5-deazariboflavin + lactyl-(2)-diphospho-(5')-guanosine → 10-[(2S,3S,4R)-5-{[(1S)-1-carboxylatoethyl phosphonato]oxy}-2,3,4-trihydroxypentyl]-8-hydroxy- 2,4-dioxo-2H,3H,4H,10H-pyrimido[4,5-b]quinolin-3-ide + H+ + GMP | cytosol | 2.7.8.28 | msj:MSSAC_0660 | -
L-glutamate:coenzyme F420-0 ligase (GDP-forming) | 10-[(2S,3S,4R)-5-{[(1S)-1-carboxylatoethyl phosphonato]oxy}-2,3,4-trihydroxypentyl]-8-hydroxy- 2,4-dioxo-2H,3H,4H,10H-pyrimido[4,5-b]quinolin-3-ide + L-Glutamate + GTP → Coenzyme F420-1 + Phosphate + GDP + H+ | cytosol | 6.3.2.31 | spg:SpyM3_0380 | -
L-glutamate:coenzyme F420-1 ligase (GDP-forming) | Coenzyme F420-1 + L-Glutamate + GTP → Coenzyme F420 + Phosphate + GDP + H+ | cytosol | 6.3.2.34 | spg:SpyM3_0380 | -
5,10-methylenetetrahydromethanopterin:glycine hydroxymethyltransferase | H4MPT + L-Serine ⇌ 5,10-Methylenetetrahydromethanopterin + H2O + Glycine | cytosol | 2.1.2.-, 2.1.2.1 | spg:SpyM3_0803 | -
S-FORMYLGLUTATHIONE-HYDROLASE-RXN | S-Formylglutathione + H2O ⇌ GSH + Formate + H+ | cytosol | 3.1.2.12 | pgi:PG_0425 | -